Gut microbiome atlas model msp_0044: Chlorocyclohexane and chlorobenzene degradation
Organism: Hungatella hathewayi 1 (metagenomic species pangenome msp_0044)
6 reactions.
The model file names no subsystems; reactions are grouped by the subsystem or pathway that their identifiers have in BiGG, VMH, KEGG or MetaCyc, so a group may be only a fragment of its pathway.

- H2O + Chloroacetic acid <-> H+ + Cl- + Glycolate in the cytosol. Chloroacetic acid halidohydrolase (EC 3.8.1.2, 3.8.1.3), no gene assigned.
- H2O + 1,3,4,6-Tetrachloro-1,4-cyclohexadiene <-> H+ + Cl- + 2,4,5-Trichloro-2,5-cyclohexadiene-1-ol in the cytosol. 1,3,4,6-Tetrachloro-1,4-cyclohexadiene chlorohydrolase (EC 3.8.1.5), no gene assigned.
- H2O + 2,4,5-Trichloro-2,5-cyclohexadiene-1-ol <-> H+ + Cl- + 2,5-Dichloro-2,5-cyclohexadiene-1,4-diol in the cytosol. rxn03671 (EC 3.8.1.5), no gene assigned.
- H2O + beta-BHC <-> H+ + Cl- + beta-2,3,4,5,6-Pentachlorocyclohexanol in the cytosol. beta-hexachlorocyclohexane halidohydrolase (EC 3.8.1.5), no gene assigned.
- H2O + beta-2,3,4,5,6-Pentachlorocyclohexanol <-> H+ + Cl- + beta-2,3,5,6-Tetrachloro-1,4-cyclohexanediol in the cytosol. beta-2,3,4,5,6-Pentachlorocyclohexanol halidohydrolase (EC 3.8.1.5), no gene assigned.
- O2 + 4-Chlorocatechol -> H+ + 5-Chloro-2-hydroxymuconic semialdehyde in the cytosol. rxn03706 (EC 1.13.11.2), no gene assigned.